AGORA2 Streptococcus pneumoniae GA17570: genome-scale metabolic model of Streptococcus pneumoniae GA17570 (version 2.01)
AGORA2 reconstructs the metabolism of human-associated microbes: drafts from KBase/ModelSEED refined with the DEMETER pipeline (Heinken et al. 2023, PMID 36658342).

The model has 1111 reactions, 959 metabolites and 625 genes. Metabolites by compartment: cytosol 815, extracellular space 144.

Subsystems (reactions, genes):
- Exchange/demand reaction: 158, 108
- Transport, extracellular: 142, 118
- Glycerophospholipid metabolism: 123, 17
- Fatty acid synthesis: 103, 4
- Nucleotide interconversion: 52, 24
- Cell wall biosynthesis: 51, 20
- Glycolysis/gluconeogenesis: 30, 27
- Folate metabolism: 23, 17
- Valine, leucine, and isoleucine metabolism: 22, 12
- Pyrimidine synthesis: 22, 15
- Ubiquinone and other terpenoid-quinone biosynthesis: 21, 1
- Methionine and cysteine metabolism: 18, 20
- Peptide metabolism: 18, 2
- Starch and sucrose metabolism: 18, 6
- Pentose phosphate pathway: 18, 15
- Pyruvate metabolism: 15, 17
- Arginine and proline metabolism: 14, 10
- Aminosugar metabolism: 14, 16
- Glycine, serine, alanine, and threonine metabolism: 12, 10
- Vitamin B12 metabolism: 11, 1
- Purine synthesis: 11, 10
- Vitamin B2 metabolism: 11, 9
- Phenylalanine metabolism: 11, 13
- NAD metabolism: 11, 9
- Galactose metabolism: 10, 11
- CoA synthesis: 9, 8
- Alanine and aspartate metabolism: 9, 11
- Terpenoid backbone biosynthesis: 9, 1
- Thiamine metabolism: 9, 12
- Lysine metabolism: 8, 8
- Tryptophan metabolism: 8, 11
- Plant polysaccharide degradation: 8, 1
- Purine catabolism: 7, 6
- Heme synthesis: 7, 2
- Pyrimidine catabolism: 7, 7
- Fructose and mannose metabolism: 7, 7
- Pentose and glucuronate interconversions: 6, 4
- Glutamate metabolism: 6, 5
- Glutathione metabolism: 5, 3
- Drug metabolism: 5, 3
- Squalene and cholesterol synthesis: 5, 5
- Propanoate metabolism: 4, 5
- Nucleotide salvage pathway: 4, 4
- Reactions with no subsystem: 4, 5
- Urea cycle: 4, 2
- Vitamin B6 metabolism: 3, 4
- Tetrahydrobiopterin metabolism: 3, 2
- Cholesterol metabolism: 3, 2
- Hyaluronan metabolism: 3, 0
- Inositol phosphate metabolism: 3, 1
- Tyrosine metabolism: 3, 5
- Butanoate metabolism: 2, 5
- Fatty acid oxidation: 2, 3
- Citric acid cycle: 2, 0
- tRNA Charging: 2, 1
- ROS detoxification: 2, 2
- Benzoate degradation: 1, 1
- Ascorbate and aldarate metabolism: 1, 1
- Biotin metabolism: 1, 3
- Lipopolysaccharide biosynthesis: 1, 1
- Miscellaneous: 1, 1
- Histidine metabolism: 1, 1
- Biosynthesis of siderophore group nonribosomal peptides: 1, 1
- Glyoxylate and dicarboxylate metabolism: 1, 1
- Oxidative phosphorylation: 1, 1
- Others: 1, 2
- Sulfur metabolism: 1, 2
- Methane metabolism: 1, 0
- Unassigned: 1, 3